A KEGG organism pathway
Organism: Kitasatospora sp. NA04385 (Prokaryotes > Bacteria > Actinomycetota > Kitasatospora)
Derived from the reference map by orthology, which does not show that the pathway is active here.
Only part of this genome's gene assignments is listed here.

[Reactions]
3-Hydroxy-3-(4-methylpent-3-en-1-yl)glutaryl-CoA => 7-Methyl-3-oxo-6-octenoyl-CoA. 3-Hydroxy-3-(4-methylpent-3-en-1-yl)glutaryl-CoA <=> 7-Methyl-3-oxo-6-octenoyl-CoA + Acetate (R08090, EC 4.1.3.4). Catalysed by hydroxymethylglutaryl-CoA lyase: HUT16_11605.
(2E)-5-Methylhexa-2,4-dienoyl-CoA => 3-Hydroxy-5-methylhex-4-enoyl-CoA. (2E)-5-Methylhexa-2,4-dienoyl-CoA + H2O <=> 3-Hydroxy-5-methylhex-4-enoyl-CoA (R08093, EC 4.2.1.17). Catalysed by enoyl-CoA hydratase: HUT16_29225; 3-hydroxyacyl-CoA dehydrogenase / enoyl-CoA hydratase / 3-hydroxybutyryl-CoA epimerase: HUT16_07945.
3-Hydroxy-5-methylhex-4-enoyl-CoA => 5-Methyl-3-oxo-4-hexenoyl-CoA. 3-Hydroxy-5-methylhex-4-enoyl-CoA + NAD+ <=> 5-Methyl-3-oxo-4-hexenoyl-CoA + NADH + H+ (R08094, EC 1.1.1.35). Catalysed by 3-hydroxyacyl-CoA dehydrogenase / enoyl-CoA hydratase / 3-hydroxybutyryl-CoA epimerase: HUT16_07945.
cis-2-Methyl-5-isopropylhexa-2,5-dienoyl-CoA => 3-Hydroxy-2,6-dimethyl-5-methylene-heptanoyl-CoA. cis-2-Methyl-5-isopropylhexa-2,5-dienoyl-CoA + H2O <=> 3-Hydroxy-2,6-dimethyl-5-methylene-heptanoyl-CoA (R06411, EC 4.2.1.17). Catalysed by enoyl-CoA hydratase: HUT16_29225; 3-hydroxyacyl-CoA dehydrogenase / enoyl-CoA hydratase / 3-hydroxybutyryl-CoA epimerase: HUT16_07945.
trans-2-Methyl-5-isopropylhexa-2,5-dienoyl-CoA => 3-Hydroxy-2,6-dimethyl-5-methylene-heptanoyl-CoA. trans-2-Methyl-5-isopropylhexa-2,5-dienoyl-CoA + H2O <=> 3-Hydroxy-2,6-dimethyl-5-methylene-heptanoyl-CoA (R06412, EC 4.2.1.17). Catalysed by enoyl-CoA hydratase: HUT16_29225; 3-hydroxyacyl-CoA dehydrogenase / enoyl-CoA hydratase / 3-hydroxybutyryl-CoA epimerase: HUT16_07945.

This pathway is Pinene, camphor and geraniol degradation - Kitasatospora sp. NA04385.
KEGG pathway kis00907
Class: Metabolism > Metabolism of terpenoids and polyketides
